KBase model GCF_001025155.1: Porphyrin and chlorophyll metabolism
Organism: Bifidobacterium angulatum DSM 20098 = JCM 7096
17 reactions and 2 genes.
The model file names no subsystems; reactions are grouped by the subsystem or pathway that their identifiers have in BiGG, VMH, KEGG or MetaCyc, so a group may be only a fragment of its pathway.

reaction | equation | compartment | EC | gene rule | PMID
rxn06937_c0: L-Glutamate:tRNA(Glu) ligase (AMP-forming) | ATP + L-Glutamate + tRNA-Glu => PPi + AMP + H+ + L-Glutamyl-tRNA-Glu | cytosol | 6.1.1.17, 6.1.1.24 | gltX | -
rxn00029_c0: 5-aminolevulinate hydro-lyase (adding 5-aminolevulinate and cyclizing; porphobilinogen-forming) | 2 5-Aminolevulinate => 2 H2O + H+ + Porphobilinogen | cytosol | 4.2.1.24 | - | -
rxn00060_c0: porphobilinogen:(4-[2-carboxyethyl]-3-[carboxymethyl]pyrrol-2-yl)methyltransferase (hydrolysing) | H2O + 4 Porphobilinogen => 4 NH3 + Hydroxymethylbilane | cytosol | 2.5.1.61, 4.3.1.8 | - | -
rxn02264_c0: Hydroxymethylbilane hydro-lyase(cyclizing) | Hydroxymethylbilane => H2O + UroporphyrinogenIII | cytosol | 4.2.1.75 | - | -
rxn02287_c0: S-Adenosyl-L-methionine:uroporphyrin-III C-methyltransferase | 2 S-Adenosyl-L-methionine + UroporphyrinogenIII => 2 S-Adenosyl-homocysteine + H+ + Precorrin 2 | cytosol | 2.1.1.107 | - | -
rxn02774_c0: S-Adenosyl-L-methionine:uroporphyrin-III C-methyltransferase | NAD + Precorrin 2 => NADH + 2 H+ + Sirohydrochlorin | cytosol | 1.3.1.76 | - | -
rxn02056_c0: S-Adenosyl-L-methionine:uroporphyrin-III C-methyltransferase | Sirohydrochlorin + Fe2+ => 2 H+ + Siroheme | cytosol | 4.99.1.4 | - | -
rxn02288_c0: Uroporphyrinogen-III carboxy-lyase | 4 H+ + UroporphyrinogenIII => 4 CO2 + CoproporphyrinogenIII | cytosol | 4.1.1.37 | - | -
rxn02303_c0: Coproporphyrinogen:oxygen oxidoreductase(decarboxylating) | O2 + 2 H+ + CoproporphyrinogenIII <=> 2 H2O + 2 CO2 + ProtoporphyrinogenIX | cytosol | 1.3.3.3 | hemW | -
rxn02304_c0: Protoporphyrinogen-IX:oxygen oxidoreductase | 3 O2 + 2 ProtoporphyrinogenIX => 6 H2O + 2 Protoporphyrin | cytosol | 1.3.3.4 | - | -
rxn00224_c0: protoheme ferro-lyase (protoporphyrin-forming) | Protoporphyrin + Fe2+ => Heme + 2 H+ | cytosol | 4.99.1.1 | - | -
rxn02897_c0: Nicotinate-nucleotide:dimethylbenzimidazole phospho-D-ribosyltransferase | Nicotinate ribonucleotide + Dimethylbenzimidazole => H+ + Niacin + alpha-Ribazole 5'-phosphate | cytosol | 2.4.2.21 | - | -
rxn03150_c0: alpha-ribazole 5-phosphate phosphatase | H2O + alpha-Ribazole 5'-phosphate => Phosphate + alpha-Ribazole | cytosol | 3.1.3.73 | - | -
rxn03538_c0: Adenosylcobalamin 5'-phosphate synthase | alpha-Ribazole + Adenosylcobinamide-GDP => H+ + GMP + Calomide | cytosol | 2.7.8.26 | - | -
rxn05029_c0: ATP:cobinamide Cobeta-adenosyltransferase | ATP + H+ + Cobinamide => Triphosphate + Adenosyl cobinamide | cytosol | 2.5.1.17 | - | -
rxn03536_c0: Adenosyl cobinamide kinase | ATP + Adenosyl cobinamide => ADP + H+ + Adenosyl cobinamide phosphate | cytosol | 2.7.1.156 | - | -
rxn03537_c0: Adenosyl cobinamide phosphate guanyltransferase | GTP + Adenosyl cobinamide phosphate => PPi + H+ + Adenosylcobinamide-GDP | cytosol | 2.7.7.62 | - | -

Genes: gltX, hemW